SRR9220546.asm1 (Gibbons-Lab/2021_microbiome_course_data): Transport, extracellular
Organism: an organism or community that the file does not name
53 reactions and 55 genes.
The model file names no subsystems; reactions are grouped by the subsystem or pathway that their identifiers have in BiGG, VMH, KEGG or MetaCyc, so a group may be only a fragment of its pathway.

reaction | equation | compartment | EC | gene rule | PMID
L arabinitol transport via passive diffusion | L Arabinitol [extracellular space] <=> L Arabinitol [cytosol] | several | - | - | -
4 aminobutyrate reversible transport in via proton symport | 4-Aminobutanoate [extracellular space] + H+ [extracellular space] => 4-Aminobutanoate [cytosol] + H+ [cytosol] | several | - | k141_13_46 | -
Acetaldehyde reversible transport | Acetaldehyde [extracellular space] <=> Acetaldehyde [cytosol] | several | - | none (spontaneous) | -
N-acetyl-D-mannosamine transport via PTS | N-Acetyl-D-mannosamine [extracellular space] + Phosphoenolpyruvate [cytosol] => N-Acetyl-D-mannosamine 6-phosphate [cytosol] + Pyruvate [cytosol] | several | - | k141_13_5 or (k141_120_53 and k141_120_54) | -
N-acetylneuraminate proton symport | N-Acetylneuraminate [extracellular space] + H+ [extracellular space] => N-Acetylneuraminate [cytosol] + H+ [cytosol] | several | - | k141_169_54 | -
L alanine reversible transport via proton symport | L-Alanine [extracellular space] + H+ [extracellular space] => L-Alanine [cytosol] + H+ [cytosol] | several | - | k141_76_19 | -
Alanine-Sodium symporter | L-Alanine [extracellular space] + Sodium [extracellular space] => L-Alanine [cytosol] + Sodium [cytosol] | several | - | k141_173_68 or k141_76_19 | -
L arganine reversible transport via proton symport | L-Arginine [extracellular space] + H+ [extracellular space] => L-Arginine [cytosol] + H+ [cytosol] | several | - | k141_173_68 | -
ARGtiDF | L-Arginine [extracellular space] <=> L-Arginine [cytosol] | several | - | k141_173_68 | -
Benzoate transport (diffusion) | Benzoate [extracellular space] <=> Benzoate [cytosol] | several | - | none (spontaneous) | -
CAATPS | ATP [cytosol] + 2 Calcium [cytosol] + H2O [cytosol] => ADP [cytosol] + 2 Calcium [extracellular space] + H+ [extracellular space] + Phosphate [cytosol] | several | - | k141_169_28 | -
Citrate reversible transport via symport | Citrate [extracellular space] + H+ [extracellular space] => Citrate [cytosol] + H+ [cytosol] | several | - | k141_31_68 or k141_62_36 | -
Citrate transport via sodium symport | Citrate [extracellular space] + Sodium [extracellular space] => Citrate [cytosol] + Sodium [cytosol] | several | - | k141_31_68 | -
CO2 transporter via diffusion | CO2 [extracellular space] <=> CO2 [cytosol] | several | - | k141_178_82 (can also be spontaneous) | -
L cysteine reversible transport via proton symport | L-Cysteine [extracellular space] + H+ [extracellular space] => L-Cysteine [cytosol] + H+ [cytosol] | several | - | k141_135_35 | -
Cytidine transport in via sodium symport | Cytidine [extracellular space] + Sodium [extracellular space] => Cytidine [cytosol] + Sodium [cytosol] | several | - | k141_111_32 | -
Deoxyadenosine transport in via proton symport | Deoxyadenosine [extracellular space] + H+ [extracellular space] => Deoxyadenosine [cytosol] + H+ [cytosol] | several | - | k141_111_32 | -
Deoxycytidine transport in via proton symport | Deoxycytidine [extracellular space] + H+ [extracellular space] => Deoxycytidine [cytosol] + H+ [cytosol] | several | - | k141_111_32 | -
Deoxyguanosine transport in via proton symport | Deoxyguanosine [extracellular space] + H+ [extracellular space] => Deoxyguanosine [cytosol] + H+ [cytosol] | several | - | k141_111_32 | -
Deoxyinosine transport in via proton symport | Deoxyinosine [extracellular space] + H+ [extracellular space] => Deoxyinosine [cytosol] + H+ [cytosol] | several | - | k141_111_32 | -
Deoxyribose transport via ABC system | ATP [cytosol] + Deoxyribose [extracellular space] + H2O [cytosol] => ADP [cytosol] + Deoxyribose [cytosol] + H+ [cytosol] + Phosphate [cytosol] | several | - | k141_173_44 or (k141_169_55 and k141_173_44 and k141_183_19) | -
Deoxyuridine transport in via proton symport | Deoxyuridine [extracellular space] + H+ [extracellular space] => Deoxyuridine [cytosol] + H+ [cytosol] | several | - | k141_111_32 | -
Ethanolamine transport via diffusion  extracellular | Ethanolamine [extracellular space] <=> Ethanolamine [cytosol] | several | - | - | -
Iron  II  transport | Fe2+ [extracellular space] => Fe2+ [cytosol] | several | - | k141_134_21 or k141_145_41 or k141_178_67 or k141_178_72 or k141_178_73 or k141_80_22 | -
Formate transport via diffusion | Formate [cytosol] => Formate [extracellular space] | several | - | k141_222_70 | -
Fructose transport via PEP:Pyr PTS (f6p generating) | D-Fructose [extracellular space] + Phosphoenolpyruvate [cytosol] => D-Fructose 6-phosphate [cytosol] + Pyruvate [cytosol] | several | - | k141_74_15 or (k141_134_8 and k141_134_9) or (k141_145_25 and k141_74_15) or (k141_15_4 and k141_15_5) or (k141_145_25 and k141_145_27 and k141_88_9) or (k141_157_8 and k141_88_10 and k141_88_9) or (k141_88_10 and k141_88_8 and k141_88_9) or (k141_145_24 and k141_157_7 and k141_88_10 and k141_88_9) | -
Glyceraldehyde facilitated diffusion | D-Glyceraldehyde [extracellular space] <=> D-Glyceraldehyde [cytosol] | several | - | k141_156_4 or k141_178_82 | -
Glycerol transport via channel | Glycerol [cytosol] <=> Glycerol [extracellular space] | several | - | k141_156_4 or k141_178_82 or k141_222_61 | -
Glycine reversible transport via proton symport | Glycine [extracellular space] + H+ [extracellular space] => Glycine [cytosol] + H+ [cytosol] | several | - | k141_4_16 or k141_76_19 | -
Guanine reversible transport via proton symport | Guanine [extracellular space] + H+ [extracellular space] => Guanine [cytosol] + H+ [cytosol] | several | - | k141_129_11 or k141_66_6 | -
H2O transport via diffusion | H2O [extracellular space] <=> H2O [cytosol] | several | - | k141_156_4 or k141_178_82 (can also be spontaneous) | -
Hypoxanthine reversible transport via proton symport | H+ [extracellular space] + Hypoxanthine [extracellular space] => H+ [cytosol] + Hypoxanthine [cytosol] | several | - | k141_129_11 or k141_66_6 | -
Potassium reversible transport  via proton symport | H+ [extracellular space] + Potassium [extracellular space] => H+ [cytosol] + Potassium [cytosol] | several | - | k141_31_33 or (k141_102_6 and k141_173_28) or (k141_102_6 and k141_31_33) | -
LYStiDF | L-Lysine [extracellular space] <=> L-Lysine [cytosol] | several | - | k141_173_68 | -
Maltotetraose transport via ABC system | ATP [cytosol] + H2O [cytosol] + Maltotetraose [extracellular space] => ADP [cytosol] + H+ [cytosol] + Maltotetraose [cytosol] + Phosphate [cytosol] | several | 3.6.3 | k141_136_55 | -
Maltose transport in via proton symport | H+ [extracellular space] + Maltose [extracellular space] => H+ [cytosol] + Maltose [cytosol] | several | - | k141_169_54 | -
D mannose transport in via proton symport | H+ [extracellular space] + D-Mannose [extracellular space] => H+ [cytosol] + D-Mannose [cytosol] | several | - | k141_169_54 | -
Sodium proton antiporter  HNA is 11 | H+ [extracellular space] + Sodium [cytosol] => H+ [cytosol] + Sodium [extracellular space] | several | - | k141_111_60 or k141_136_9 or k141_13_45 | -
Ammonia reversible transport | Ammonium [extracellular space] <=> Ammonium [cytosol] | several | - | k141_156_4 | -
NO transport (diffusion) | Nitric oxide [extracellular space] <=> Nitric oxide [cytosol] | several | - | - | -
Phenylacetaldehyde transport  extracellular | Phenylacetaldehyde [cytosol] <=> Phenylacetaldehyde [extracellular space] | several | - | - | -
Heme transport | Protoheme [extracellular space] <=> Protoheme [cytosol] | several | - | k141_111_62 | -
L proline reversible transport via proton symport | H+ [extracellular space] + L-Proline [extracellular space] => H+ [cytosol] + L-Proline [cytosol] | several | - | k141_76_19 | -
Spermidine transport in via proton antiport | H+ [extracellular space] + Spermidine [cytosol] => H+ [cytosol] + Spermidine [extracellular space] | several | - | k141_158_16 | -
Succinate transport via proton symport | H+ [extracellular space] + Succinate [extracellular space] => H+ [cytosol] + Succinate [cytosol] | several | - | k141_135_35 | -
Sucrose transport in via proton symport | H+ [extracellular space] + Sucrose [extracellular space] => H+ [cytosol] + Sucrose [cytosol] | several | - | k141_169_54 | -
Thymidine transport in via sodium symport | Sodium [extracellular space] + Thymidine [extracellular space] => Sodium [cytosol] + Thymidine [cytosol] | several | - | k141_111_32 | -
Uracil transport via facilated diffusion | Uracil [extracellular space] <=> Uracil [cytosol] | several | - | k141_80_12 | -
Urea transport via facilitate diffusion | Urea [extracellular space] <=> Urea [cytosol] | several | - | k141_156_4 or k141_178_82 | -
Uridine transport in via proton symport | H+ [extracellular space] + Uridine [extracellular space] => H+ [cytosol] + Uridine [cytosol] | several | - | k141_111_32 | -
D xylose reversible transport | D-Xylose [extracellular space] <=> D-Xylose [cytosol] | several | - | k141_145_25 and k141_187_16 and k141_187_17 and k141_187_18 | -
Ornithine transport via diffusion | Ornithine [extracellular space] <=> Ornithine [cytosol] | several | - | k141_173_68 | -
Putrescine/ornithine antiporter | Ornithine [cytosol] + Putrescine [extracellular space] <=> Ornithine [extracellular space] + Putrescine [cytosol] | several | - | k141_80_32 | -

Genes: k141_13_46, k141_13_5, k141_120_53, k141_120_54, k141_169_54, k141_76_19, k141_173_68, k141_169_28, k141_31_68, k141_62_36, k141_178_82, k141_135_35, k141_111_32, k141_173_44, k141_169_55, k141_183_19, k141_134_21, k141_145_41, k141_178_67, k141_178_72, k141_178_73, k141_80_22, k141_222_70, k141_74_15, k141_134_8, k141_134_9, k141_145_25, k141_15_4, k141_15_5, k141_145_27, k141_88_9, k141_157_8, k141_88_10, k141_88_8, k141_145_24, k141_157_7, k141_156_4, k141_222_61, k141_4_16, k141_129_11, k141_66_6, k141_31_33, k141_102_6, k141_173_28, k141_136_55, k141_111_60, k141_136_9, k141_13_45, k141_111_62, k141_80_32, k141_158_16, k141_80_12, k141_187_16, k141_187_17, k141_187_18